AGORA2 Streptococcus agalactiae GB00904: Transport, extracellular (part 2 of 3)
Organism: Streptococcus agalactiae GB00904
470 reactions and 127 genes.

- cerivastatin-M23-glucuronide [extracellular space] + H+ [extracellular space] => cerivastatin-M23-glucuronide [cytosol] + H+ [cytosol]. Glucuronate transport in via proton symport cerivastatin-M23-glucuronide, no gene assigned.
- ATP [cytosol] + L-cysteine [extracellular space] + H2O [cytosol] => ADP [cytosol] + L-cysteine [cytosol] + H+ [cytosol] + phosphate [cytosol]. L-cysteine transport via ABC system (EC 3.6.3.21), encoded by 1154945.3.237_19.peg or 1154945.3.238_20.peg or 1154945.3.834_19.peg.
- Deaminated Amiodarone Glucuronide (M14) [extracellular space] + H+ [extracellular space] => Deaminated Amiodarone Glucuronide (M14) [cytosol] + H+ [cytosol]. Glucuronate transport in via proton symport Deaminated Amiodarone Glucuronide (M14), no gene assigned.
- Deaminated Amiodarone (M5) [cytosol] => Deaminated Amiodarone (M5) [extracellular space]. beta-glucuronidase reaction product export Deaminated Amiodarone (M5), no gene assigned.
- Diacetyl [cytosol] + H+ [extracellular space] => Diacetyl [extracellular space] + H+ [cytosol]. diacetyl transport out via proton antiport, no gene assigned.
- meso-2,6-Diaminoheptanedioate [extracellular space] + ATP [cytosol] + H2O [cytosol] => meso-2,6-Diaminoheptanedioate [cytosol] + ADP [cytosol] + H+ [cytosol] + phosphate [cytosol]. M-diaminopimelic acid ABC transport, no gene assigned.
- Diclofenac Acyl Glucuronide [extracellular space] + H+ [extracellular space] => Diclofenac Acyl Glucuronide [cytosol] + H+ [cytosol]. Glucuronate transport in via proton symport Diclofenac Acyl Glucuronide, no gene assigned.
- Diclofenac [cytosol] => Diclofenac [extracellular space]. beta-glucuronidase reaction product export Diclofenac, no gene assigned.
- Di-N-Desethylamiodarone Glucuronide Conjugate (DDEA_Glc) [extracellular space] + H+ [extracellular space] => Di-N-Desethylamiodarone Glucuronide Conjugate (DDEA_Glc) [cytosol] + H+ [cytosol]. Glucuronate transport in via proton symport Di-N-Desethylamiodarone Glucuronide Conjugate (DDEA_Glc), no gene assigned.
- Di-N-Desethylamiodarone (DDEA) [cytosol] => Di-N-Desethylamiodarone (DDEA) [extracellular space]. beta-glucuronidase reaction product export Di-N-Desethylamiodarone (DDEA), no gene assigned.
- Desmethylastemozole Glucuronide [extracellular space] + H+ [extracellular space] => Desmethylastemozole Glucuronide [cytosol] + H+ [cytosol]. Glucuronate transport in via proton symport Desmethylastemozole Glucuronide, no gene assigned.
- Desmethylastemizole [cytosol] => Desmethylastemizole [extracellular space]. beta-glucuronidase reaction product export Desmethylastemizole, no gene assigned.
- ATP [cytosol] + Gemcitabine [extracellular space] + H2O [cytosol] => ADP [cytosol] + Gemcitabine [cytosol] + H+ [cytosol] + phosphate [cytosol]. Gemcitabine (2,2-difluorodeoxycytidine) Purine nucleoside ABC transporter, encoded by 1154945.3.26_25.peg or 1154945.3.27_24.peg or 1154945.3.28_23.peg or 1154945.3.29_22.peg or 1154945.3.35_23.peg.
- 2,2-Difluorodeoxyuridine [cytosol] => 2,2-Difluorodeoxyuridine [extracellular space]. 2,2-Difluorodeoxyuridine export, encoded by 1154945.3.26_25.peg or 1154945.3.27_24.peg or 1154945.3.28_23.peg or 1154945.3.29_22.peg or 1154945.3.35_23.peg.
- Digoxin 16-Glucuronide [extracellular space] + H+ [extracellular space] => Digoxin 16-Glucuronide [cytosol] + H+ [cytosol]. Glucuronate transport in via proton symport Digoxin 16-Glucuronide, no gene assigned.
- Digoxin [cytosol] => Digoxin [extracellular space]. beta-glucuronidase reaction product export Digoxin, no gene assigned.
- Deleobuvir Glucuronide [extracellular space] + H+ [extracellular space] => Deleobuvir Glucuronide [cytosol] + H+ [cytosol]. Glucuronate transport in via proton symport Deleobuvir Glucuronide, no gene assigned.
- Deleobuvir [cytosol] => Deleobuvir [extracellular space]. beta-glucuronidase reaction product export Deleobuvir, no gene assigned.
- 5-O-Desmethyl Donepezil [cytosol] => 5-O-Desmethyl Donepezil [extracellular space]. beta-glucuronidase reaction product export 5-O-Desmethyl Donepezil, no gene assigned.
- 6-O-Desmethyldonepezil [cytosol] => 6-O-Desmethyldonepezil [extracellular space]. beta-glucuronidase reaction product export 6-O-Desmethyldonepezil, no gene assigned.
- Donepezil Metabolite M11 [extracellular space] + H+ [extracellular space] => Donepezil Metabolite M11 [cytosol] + H+ [cytosol]. Glucuronate transport in via proton symport Donepezil Metabolite M11, no gene assigned.
- Donepezil Metabolite M12 [extracellular space] + H+ [extracellular space] => Donepezil Metabolite M12 [cytosol] + H+ [cytosol]. Glucuronate transport in via proton symport Donepezil Metabolite M12, no gene assigned.
- Donepezil Metabolite M13 [extracellular space] + H+ [extracellular space] => Donepezil Metabolite M13 [cytosol] + H+ [cytosol]. Glucuronate transport in via proton symport Donepezil Metabolite M13, no gene assigned.
- Donepezil Metabolite M14 [extracellular space] + H+ [extracellular space] => Donepezil Metabolite M14 [cytosol] + H+ [cytosol]. Glucuronate transport in via proton symport Donepezil Metabolite M14, no gene assigned.
- Donepezil Metabolite M9 [cytosol] => Donepezil Metabolite M9 [extracellular space]. beta-glucuronidase reaction product export Donepezil Metabolite M9, no gene assigned.
- Etravarine Dihydroxylated Glucuronide [extracellular space] + H+ [extracellular space] => Etravarine Dihydroxylated Glucuronide [cytosol] + H+ [cytosol]. Glucuronate transport in via proton symport Etravarine Dihydroxylated Glucuronide, no gene assigned.
- Etravarine Dihydroxylated (M4, M5, M6) [cytosol] => Etravarine Dihydroxylated (M4, M5, M6) [extracellular space]. beta-glucuronidase reaction product export Etravarine Dihydroxylated (M4  M5  M6), no gene assigned.
- Dihydroxyvoriconazole Glucuronide [extracellular space] + H+ [extracellular space] => Dihydroxyvoriconazole Glucuronide [cytosol] + H+ [cytosol]. Glucuronate transport in via proton symport Dihydroxyvoriconazole Glucuronide, no gene assigned.
- Dihydroxyvoriconazole [cytosol] => Dihydroxyvoriconazole [extracellular space]. beta-glucuronidase reaction product export Dihydroxyvoriconazole, no gene assigned.
- ATP [cytosol] + 2-deoxy-D-ribose [extracellular space] + H2O [cytosol] => ADP [cytosol] + 2-deoxy-D-ribose [cytosol] + H+ [cytosol] + phosphate [cytosol]. Deoxyribose transport via ABC system, encoded by SAG0354_RS114640 and SAG0354_RS114645 and SAG0354_RS114635 and SAG0354_RS114650.
- Dextrorphan O-Glucuronide [extracellular space] + H+ [extracellular space] => Dextrorphan O-Glucuronide [cytosol] + H+ [cytosol]. Glucuronate transport in via proton symport Dextrorphan O-Glucuronide, no gene assigned.
- Dextrorphan [cytosol] => Dextrorphan [extracellular space]. beta-glucuronidase reaction product export Dextrorphan, no gene assigned.
- H+ [extracellular space] + D-lactate [extracellular space] <=> H+ [cytosol] + D-lactate [cytosol]. D-Lactate Transport via Proton Symport, no gene assigned.
- Efavirenz Glucuronide [extracellular space] + H+ [extracellular space] => Efavirenz Glucuronide [cytosol] + H+ [cytosol]. Glucuronate transport in via proton symport Efavirenz Glucuronide, no gene assigned.
- Efavirenz [cytosol] => Efavirenz [extracellular space]. beta-glucuronidase reaction product export Efavirenz, no gene assigned.
- Eltrombopag Glucuronide (M2) [extracellular space] + H+ [extracellular space] => Eltrombopag Glucuronide (M2) [cytosol] + H+ [cytosol]. Glucuronate transport in via proton symport Eltrombopag Glucuronide (M2), no gene assigned.
- Eltrombopag M3 (Glucuronide Conjugate) [extracellular space] + H+ [extracellular space] => Eltrombopag M3 (Glucuronide Conjugate) [cytosol] + H+ [cytosol]. Glucuronate transport in via proton symport Eltrombopag M3 (Glucuronide Conjugate), no gene assigned.
- Eltrombopag M4 (Glucuronide Conjugate) [extracellular space] + H+ [extracellular space] => Eltrombopag M4 (Glucuronide Conjugate) [cytosol] + H+ [cytosol]. Glucuronate transport in via proton symport Eltrombopag M4 (Glucuronide Conjugate), no gene assigned.
- Eltrombopag [cytosol] => Eltrombopag [extracellular space]. beta-glucuronidase reaction product export Eltrombopag, no gene assigned.
- Estradiol c [cytosol] => Estradiol c [extracellular space]. beta-glucuronidase reaction product export estradiol, no gene assigned.
- Estriol c [cytosol] => Estriol c [extracellular space]. beta-glucuronidase reaction product export estriol, no gene assigned.
- Estrone cytosol [cytosol] => Estrone cytosol [extracellular space]. beta-glucuronidase reaction product export estrone, no gene assigned.
- Ethanol [extracellular space] + H+ [extracellular space] <=> Ethanol [cytosol] + H+ [cytosol]. ethanol reversible transport via proton symport, no gene assigned.
- Ezetimibe Glucuronide [extracellular space] + H+ [extracellular space] => Ezetimibe Glucuronide [cytosol] + H+ [cytosol]. Glucuronate transport in via proton symport Ezetimibe Glucuronide, no gene assigned.
- Ezetimibe [cytosol] => Ezetimibe [extracellular space]. beta-glucuronidase reaction product export Ezetimibe, no gene assigned.
- ATP [cytosol] + Fe2+ [extracellular space] + H2O [cytosol] => ADP [cytosol] + Fe2+ [cytosol] + H+ [cytosol] + phosphate [cytosol]. iron (II) transport via ABC system, no gene assigned.
- ATP [cytosol] + Fe3+ [extracellular space] + H2O [cytosol] => ADP [cytosol] + Fe3+ [cytosol] + H+ [cytosol] + phosphate [cytosol]. iron (III) transport via ABC system (EC 3.6.3.30), no gene assigned.
- ATP [cytosol] + Ferrichrome [extracellular space] + H2O [cytosol] => ADP [cytosol] + Ferrichrome [cytosol] + H+ [cytosol] + phosphate [cytosol]. Ferrichrome transport via ABC module, encoded by (unknown gene and SAG0354_RS117010 and unknown gene) or ((SAG0354_RS117000 or SAG0354_RS113415) and unknown genes.
- ATP [cytosol] + 2 Citrate [extracellular space] + Fe3+ [extracellular space] + H2O [cytosol] => ADP [cytosol] + 2 Citrate [cytosol] + Fe3+ [cytosol] + H+ [cytosol] + phosphate [cytosol]. iron (III) dicitrate transport via ABC system, encoded by SAG0354_RS116995.
- Formate [extracellular space] <=> Formate [cytosol]. formate transport via diffusion, no gene assigned.
- D-Fructose [extracellular space] + Phosphoenolpyruvate [cytosol] => D-Fructose 1-phosphate [cytosol] + Pyruvate [cytosol]. D-fructose transport via PEP:Pyr PTS, encoded by unknown gene and SAG0354_RS113160 and SAG0354_RS113160 and SAG0354_RS113160 and SAG0354_RS112000.
- fluvstatin-glucuronide [extracellular space] + H+ [extracellular space] => fluvstatin-glucuronide [cytosol] + H+ [cytosol]. Glucuronate transport in via proton symport fluvstatin-glucuronide, no gene assigned.
- des-isopropyl-dihydro-fluvastatin-tetranor-glucuronide [extracellular space] + H+ [extracellular space] => des-isopropyl-dihydro-fluvastatin-tetranor-glucuronide [cytosol] + H+ [cytosol]. Glucuronate transport in via proton symport des-isopropyl-dihydro-fluvastatin-tetranor-glucuronide, no gene assigned.
- des-isopropyl-dihydro-fluvastatin-tetranor [cytosol] => des-isopropyl-dihydro-fluvastatin-tetranor [extracellular space]. beta-glucuronidase reaction product export des-isopropyl-dihydro-fluvastatin-tetranor, no gene assigned.
- fluvastatin [cytosol] => fluvastatin [extracellular space]. beta-glucuronidase reaction product export fluvastatin, no gene assigned.
- galactitol [extracellular space] + Phosphoenolpyruvate [cytosol] => Galactitol 1-phosphate [cytosol] + Pyruvate [cytosol]. Galactitol transport via PEP:Pyr PTS, encoded by unknown genes and SAG0354_RS112000 and SAG0354_RS118290.
- ATP [cytosol] + D-Galactose [extracellular space] + H2O [cytosol] => ADP [cytosol] + D-Galactose [cytosol] + H+ [cytosol] + phosphate [cytosol]. D-galactose transport via ABC system (EC 3.6.3.17), no gene assigned.
- D-Glucosamine [extracellular space] + Phosphoenolpyruvate [cytosol] => D-Glucosamine 6-phosphate [cytosol] + Pyruvate [cytosol]. D-glucosamine transport via PEP:Pyr PTS, encoded by SAG0354_RS112000 and unknown gene.
- ATP [cytosol] + gamma-butyrobetaine [extracellular space] + H2O [cytosol] => ADP [cytosol] + gamma-butyrobetaine [cytosol] + H+ [cytosol] + phosphate [cytosol]. gbbtn[c] ABC transport, encoded by SAG0354_RS118250 and SAG0354_RS118255 and SAG0354_RS118250.
- glucuronide-conjugate of 3-methoxy-acetaminophen [extracellular space] + H+ [extracellular space] => glucuronide-conjugate of 3-methoxy-acetaminophen [cytosol] + H+ [cytosol]. Glucuronate transport in via proton symport glucuronide-conjugate of 3-methoxy-acetaminophen, no gene assigned.
- D-glucuronate [extracellular space] + H+ [extracellular space] <=> D-glucuronate [cytosol] + H+ [cytosol]. glucuronate transport in via proton symport, no gene assigned.
- ATP [cytosol] + D-glucose [extracellular space] + H2O [cytosol] => ADP [cytosol] + D-glucose [cytosol] + H+ [cytosol] + phosphate [cytosol]. D-glucose transport via ABC system (EC 3.6.3.17), encoded by SAG0354_RS118625.
- D-glucose [extracellular space] + Phosphoenolpyruvate [cytosol] => D-Glucose 6-phosphate [cytosol] + Pyruvate [cytosol]. D-glucose transport via PEP:Pyr PTS, encoded by unknown genes and SAG0354_RS112000 and unknown gene) or (SAG0354_RS118785 and SAG0354_RS118785).
- ATP [cytosol] + L-glutamine [extracellular space] + H2O [cytosol] => ADP [cytosol] + L-glutamine [cytosol] + H+ [cytosol] + phosphate [cytosol]. L-glutamine transport via ABC system (EC 3.6.3.21), encoded by 1154945.3.1683_24.peg.
- Galantamine Glucuronide [extracellular space] + H+ [extracellular space] => Galantamine Glucuronide [cytosol] + H+ [cytosol]. Glucuronate transport in via proton symport Galantamine Glucuronide, no gene assigned.
- Galantamine [cytosol] => Galantamine [extracellular space]. beta-glucuronidase reaction product export Galantamine, no gene assigned.
- L-glutamate [extracellular space] + H+ [extracellular space] <=> L-glutamate [cytosol] + H+ [cytosol]. L-glutamate transport via proton symport, reversible, no gene assigned.
- ATP [cytosol] + Glycyl-L-asparagine [extracellular space] + H2O [cytosol] => ADP [cytosol] + Glycyl-L-asparagine [cytosol] + H+ [cytosol] + phosphate [cytosol]. Glycyl-L-asparagine transport via ABC system, encoded by SAG0354_RS114815 or (SAG0354_RS113965 or SAG0354_RS114805) or (SAG0354_RS114810 or SAG0354_RS113960) or (SAG0354_RS117150 or SAG0354_RS114795).
- ATP [cytosol] + Glycyl-L-aspartate [extracellular space] + H2O [cytosol] => ADP [cytosol] + Glycyl-L-aspartate [cytosol] + H+ [cytosol] + phosphate [cytosol]. Glycyl-L-aspartate transport via ABC system, encoded by SAG0354_RS114815 or (SAG0354_RS114805 or SAG0354_RS113965) or (SAG0354_RS113960 or SAG0354_RS114810) or (SAG0354_RS114795 or SAG0354_RS117150).
- ATP [cytosol] + glycine betaine [extracellular space] + H2O [cytosol] => ADP [cytosol] + glycine betaine [cytosol] + H+ [cytosol] + phosphate [cytosol]. Glycine betaine transport via ABC system, encoded by (SAG0354_RS118250 and SAG0354_RS118255 and SAG0354_RS118250) or SAG0354_RS120310 or SAG0354_RS0111200 or SAG0354_RS118255.
- glycine betaine [extracellular space] + H+ [extracellular space] <=> glycine betaine [cytosol] + H+ [cytosol]. Glycine betaine transport via proton symport, reversible, encoded by SAG0354_RS116835.
- Glycerol 3-phosphate [extracellular space] + H+ [extracellular space] <=> Glycerol 3-phosphate [cytosol] + H+ [cytosol]. glycerol-3-phosphate transport in via proton symport, encoded by WP_000914221.1 or SAG0354_RS113620.
- ATP [cytosol] + Gly-Cys [extracellular space] + H2O [cytosol] => ADP [cytosol] + Gly-Cys [cytosol] + H+ [cytosol] + phosphate [cytosol]. Gly-Cys ABC transporter, encoded by SAG0354_RS114815 or (SAG0354_RS113965 or SAG0354_RS114805) or (SAG0354_RS114810 or SAG0354_RS113960) or (SAG0354_RS114795 or SAG0354_RS117150).
- Glycerol [cytosol] <=> Glycerol [extracellular space]. Glycerol Transport via Channel, encoded by SAG0354_RS117885 or QOR44_RS01580 [WP_000350763.1] or SAG0354_RS120925.
- ATP [cytosol] + Glycyl-L-glutamine [extracellular space] + H2O [cytosol] => ADP [cytosol] + Glycyl-L-glutamine [cytosol] + H+ [cytosol] + phosphate [cytosol]. Glycyl-L-glutamine transport via ABC system, encoded by SAG0354_RS114815 or (SAG0354_RS114805 or SAG0354_RS113965) or (SAG0354_RS114810 or SAG0354_RS113960) or (SAG0354_RS114795 or SAG0354_RS117150).
- ATP [cytosol] + Glycyl-L-glutamate [extracellular space] + H2O [cytosol] => ADP [cytosol] + Glycyl-L-glutamate [cytosol] + H+ [cytosol] + phosphate [cytosol]. Glycyl-L-glutamate transport via ABC system, encoded by SAG0354_RS114815 or (SAG0354_RS113965 or SAG0354_RS114805) or (SAG0354_RS113960 or SAG0354_RS114810) or (SAG0354_RS117150 or SAG0354_RS114795).
- Glycylleucine [extracellular space] + H+ [extracellular space] => Glycylleucine [cytosol] + H+ [cytosol]. Transport of Glycylleucine by the Apical Pept1 Amino Acid Transporters, encoded by SAG0354_RS114815 or (SAG0354_RS114805 or SAG0354_RS113965) or (SAG0354_RS114810 or SAG0354_RS113960) or (SAG0354_RS114795 or SAG0354_RS117150).
- ATP [cytosol] + Glycyl-L-methionine [extracellular space] + H2O [cytosol] => ADP [cytosol] + Glycyl-L-methionine [cytosol] + H+ [cytosol] + phosphate [cytosol]. Glycyl-L-methionine transport via ABC system, encoded by SAG0354_RS114815 or (SAG0354_RS113965 or SAG0354_RS114805) or (SAG0354_RS113960 or SAG0354_RS114810) or (SAG0354_RS117150 or SAG0354_RS114795).
- ATP [cytosol] + Glycylphenylalanine [extracellular space] + H2O [cytosol] => ADP [cytosol] + Glycylphenylalanine [cytosol] + H+ [cytosol] + phosphate [cytosol]. Glycyl-L-phenylalanine transport via ABC system, encoded by SAG0354_RS114815 or (SAG0354_RS114805 or SAG0354_RS113965) or (SAG0354_RS113960 or SAG0354_RS114810) or (SAG0354_RS114795 or SAG0354_RS117150).
- ATP [cytosol] + Glycylproline [extracellular space] + H2O [cytosol] => ADP [cytosol] + Glycylproline [cytosol] + H+ [cytosol] + phosphate [cytosol]. Glycyl-L-proline transport via ABC system, encoded by SAG0354_RS114815 or (SAG0354_RS114805 or SAG0354_RS113965) or (SAG0354_RS113960 or SAG0354_RS114810) or (SAG0354_RS117150 or SAG0354_RS114795).
- ATP [cytosol] + Glycyl-L-tyrosine [extracellular space] + H2O [cytosol] => ADP [cytosol] + Glycyl-L-tyrosine [cytosol] + H+ [cytosol] + phosphate [cytosol]. Glycyl-L-tyrosine transport via ABC system, encoded by SAG0354_RS114815 or (SAG0354_RS114805 or SAG0354_RS113965) or (SAG0354_RS114810 or SAG0354_RS113960) or (SAG0354_RS117150 or SAG0354_RS114795).
- Gemfibrozil 1-O-Beta-Glucuronide [extracellular space] + H+ [extracellular space] => Gemfibrozil 1-O-Beta-Glucuronide [cytosol] + H+ [cytosol]. Glucuronate transport in via proton symport Gemfibrozil 1-O-Beta-Glucuronide, no gene assigned.
- M3 Glucuronide [extracellular space] + H+ [extracellular space] => M3 Glucuronide [cytosol] + H+ [cytosol]. Glucuronate transport in via proton symport M3 Glucuronide, no gene assigned.
- Gemfibrozil M3 (Benzoic Acid Metabolite) [cytosol] => Gemfibrozil M3 (Benzoic Acid Metabolite) [extracellular space]. beta-glucuronidase reaction product export Gemfibrozil M3 (Benzoic Acid Metabolite), no gene assigned.
- M2 Glucuronide [extracellular space] + H+ [extracellular space] => M2 Glucuronide [cytosol] + H+ [cytosol]. Glucuronate transport in via proton symport M2 Glucuronide, no gene assigned.
- Gemfibrozil M2 (Benzyl Alcohol Metabolite) [cytosol] => Gemfibrozil M2 (Benzyl Alcohol Metabolite) [extracellular space]. beta-glucuronidase reaction product export Gemfibrozil M2 (Benzyl Alcohol Metabolite), no gene assigned.
- M1 Glucuronide [extracellular space] + H+ [extracellular space] => M1 Glucuronide [cytosol] + H+ [cytosol]. Glucuronate transport in via proton symport M1 Glucuronide, no gene assigned.
- Gemfibrozil M1 (4-Ring Hydroxylated Metabolite) [cytosol] => Gemfibrozil M1 (4-Ring Hydroxylated Metabolite) [extracellular space]. beta-glucuronidase reaction product export Gemfibrozil M1 (4-Ring Hydroxylated Metabolite), no gene assigned.
- Gemfibrozil [cytosol] => Gemfibrozil [extracellular space]. beta-glucuronidase reaction product export Gemfibrozil, no gene assigned.
- glucuronide-thiomethyl-acetaminophen conjugate [extracellular space] + H+ [extracellular space] => glucuronide-thiomethyl-acetaminophen conjugate [cytosol] + H+ [cytosol]. Glucuronate transport in via proton symport glucuronide-thiomethyl-acetaminophen conjugate, no gene assigned.
- H2O [extracellular space] <=> H2O [cytosol]. H2O Transport via Diffusion, no gene assigned.
- ATP [cytosol] + H2O [cytosol] + Protoheme [extracellular space] => ADP [cytosol] + H+ [cytosol] + Protoheme [cytosol] + phosphate [cytosol]. Heme transport via ABC system (EC 3.6.3.41), no gene assigned.
- ATP [cytosol] + H2O [cytosol] + Hg2+ [cytosol] => ADP [cytosol] + H+ [cytosol] + Hg2+ [extracellular space] + phosphate [cytosol]. Mercury (Hg+2) ABC transporter, encoded by SAG0354_RS112690 or SAG0354_RS112715 or SAG0354_RS112725.
- L-histidine [cytosol] <=> L-histidine [extracellular space]. Transport of L-Histidine by Y+ Transporter, encoded by 1154945.3.1670_16.peg.
- 4-Amino-5-hydroxymethyl-2-methylpyrimidine [extracellular space] + ATP [cytosol] + H2O [cytosol] => 4-Amino-5-hydroxymethyl-2-methylpyrimidine [cytosol] + ADP [cytosol] + H+ [cytosol] + phosphate [cytosol]. Hydroxymethylpyrimidine transport via ABC, encoded by 1154945.3.2061_28.peg.
- H+ [extracellular space] + Hesperetin 3,7-Diglucuronide [extracellular space] => H+ [cytosol] + Hesperetin 3,7-Diglucuronide [cytosol]. Glucuronate transport in via proton symport Hesperetin 3 7-Diglucuronide, no gene assigned.
- H+ [extracellular space] + Hesperetin 3-O-Glucuronide 7-Sulfate [extracellular space] => H+ [cytosol] + Hesperetin 3-O-Glucuronide 7-Sulfate [cytosol]. Glucuronate transport in via proton symport Hesperetin 3-O-Glucuronide 7-Sulfate, no gene assigned.
- Hesperetin 3-O-Sulfate [cytosol] => Hesperetin 3-O-Sulfate [extracellular space]. beta-glucuronidase reaction product export Hesperetin 3-O-Sulfate, no gene assigned.
- H+ [extracellular space] + Hesperetin 7-O-Glucuronide 3-Sulfate [extracellular space] => H+ [cytosol] + Hesperetin 7-O-Glucuronide 3-Sulfate [cytosol]. Glucuronate transport in via proton symport Hesperetin 7-O-Glucuronide 3-Sulfate, no gene assigned.
- Hesperetin 7-O-Sulfate [cytosol] => Hesperetin 7-O-Sulfate [extracellular space]. beta-glucuronidase reaction product export Hesperetin 7-O-Sulfate, no gene assigned.
- Hesperetin [cytosol] => Hesperetin [extracellular space]. beta-glucuronidase reaction product export Hesperetin, no gene assigned.
- H+ [extracellular space] + ibuprofen acyl glucuronide [extracellular space] => H+ [cytosol] + ibuprofen acyl glucuronide [cytosol]. Glucuronate transport in via proton symport ibuprofen acyl glucuronide, no gene assigned.
- ibuprofen-S [cytosol] => ibuprofen-S [extracellular space]. beta-glucuronidase reaction product export ibuprofen-S, no gene assigned.
- ATP [cytosol] + H2O [cytosol] + L-isoleucine [extracellular space] => ADP [cytosol] + H+ [cytosol] + L-isoleucine [cytosol] + phosphate [cytosol]. L-isoleucine transport via ABC system, encoded by 1154945.3.773_24.peg or 1154945.3.774_25.peg or 1154945.3.775_26.peg or 1154945.3.776_23.peg or 1154945.3.777_22.peg.
- L-isoleucine [extracellular space] <=> L-isoleucine [cytosol]. Transport of L-Isoleucine  via Diffusion, encoded by 1154945.3.116_29.peg.
- H+ [extracellular space] + L-isoleucine [extracellular space] => H+ [cytosol] + L-isoleucine [cytosol]. L isoleucine transport in via proton symport, encoded by SAG0354_RS117955 or SAG0354_RS116405.
- L-isoleucine [extracellular space] + Sodium [extracellular space] => L-isoleucine [cytosol] + Sodium [cytosol]. Transport of L-Isoleucine  via Sodium Symport, encoded by 1154945.3.828_27.peg.
- H+ [extracellular space] + Indomethacin Glucuronide [extracellular space] => H+ [cytosol] + Indomethacin Glucuronide [cytosol]. Glucuronate transport in via proton symport Indomethacin Glucuronide, no gene assigned.
- Indomethacin [cytosol] => Indomethacin [extracellular space]. beta-glucuronidase reaction product export Indomethacin, no gene assigned.
- H+ [extracellular space] + Indanyl Glucuronide M1 [extracellular space] => H+ [cytosol] + Indanyl Glucuronide M1 [cytosol]. Glucuronate transport in via proton symport Indanyl Glucuronide M1, no gene assigned.
- Indinavir [cytosol] => Indinavir [extracellular space]. beta-glucuronidase reaction product export Indinavir, no gene assigned.
- H+ [extracellular space] + Isosorbide 5-Mononitrate 2-Beta-D-Glucuronide [extracellular space] => H+ [cytosol] + Isosorbide 5-Mononitrate 2-Beta-D-Glucuronide [cytosol]. Glucuronate transport in via proton symport Isosorbide 5-Mononitrate 2-Beta-D-Glucuronide, no gene assigned.
- Isosorbide 5-Mononitrate [cytosol] => Isosorbide 5-Mononitrate [extracellular space]. beta-glucuronidase reaction product export Isosorbide 5-Mononitrate, no gene assigned.
- H+ [extracellular space] + Ketoprofen Glucuronide [extracellular space] => H+ [cytosol] + Ketoprofen Glucuronide [cytosol]. Glucuronate transport in via proton symport Ketoprofen Glucuronide, no gene assigned.
- Ketoprofen (2-(3-Benzoylphenyl)Propionic Acid) [cytosol] => Ketoprofen (2-(3-Benzoylphenyl)Propionic Acid) [extracellular space]. beta-glucuronidase reaction product export Ketoprofen (2-(3-Benzoylphenyl)Propionic Acid), no gene assigned.
- ATP [cytosol] + H2O [cytosol] + L-leucine [extracellular space] => ADP [cytosol] + H+ [cytosol] + L-leucine [cytosol] + phosphate [cytosol]. L-leucine transport via ABC system, encoded by 1154945.3.773_24.peg or 1154945.3.774_25.peg or 1154945.3.775_26.peg or 1154945.3.776_23.peg or 1154945.3.777_22.peg.
- H+ [extracellular space] + L-leucine [extracellular space] <=> H+ [cytosol] + L-leucine [cytosol]. L-leucine reversible transport via proton symport, encoded by SAG0354_RS117955 or SAG0354_RS116405.
- L-leucine [extracellular space] + Sodium [extracellular space] => L-leucine [cytosol] + Sodium [cytosol]. Transport of L-Leucine via Sodium Symport, encoded by 1154945.3.828_27.peg.
- Losartan-E3174/ losartan-M6 [cytosol] => Losartan-E3174/ losartan-M6 [extracellular space]. beta-glucuronidase reaction product export Losartan-E3174/ losartan-M6, no gene assigned.
- H+ [extracellular space] + Losartan-N1-glucuronide [extracellular space] => H+ [cytosol] + Losartan-N1-glucuronide [cytosol]. Glucuronate transport in via proton symport Losartan-N1-glucuronide, no gene assigned.
- H+ [extracellular space] + Losartan-M4 (glucuronide derivative) [extracellular space] => H+ [cytosol] + Losartan-M4 (glucuronide derivative) [cytosol]. Glucuronate transport in via proton symport Losartan-M4 (glucuronide derivative), no gene assigned.
- H+ [extracellular space] + Losartan-N2-glucuronide / Losartan-M7 [extracellular space] => H+ [cytosol] + Losartan-N2-glucuronide / Losartan-M7 [cytosol]. Glucuronate transport in via proton symport Losartan-N2-glucuronide / Losartan-M7, no gene assigned.
- Losartan [cytosol] => Losartan [extracellular space]. beta-glucuronidase reaction product export Losartan, no gene assigned.
- H+ [extracellular space] + L-lysine [extracellular space] <=> H+ [cytosol] + L-lysine [cytosol]. L-lysine reversible transport via proton symport, encoded by 1154945.3.1484_25.peg.
- H+ [extracellular space] + L-lactate [extracellular space] <=> H+ [cytosol] + L-lactate [cytosol]. L-Lactate Reversible Transport via Proton Symport, no gene assigned.
- ATP [cytosol] + H2O [cytosol] + Maltohexaose [extracellular space] => ADP [cytosol] + H+ [cytosol] + Maltohexaose [cytosol] + phosphate [cytosol]. maltohexaose transport via ABC system, encoded by SAG0354_RS113645 or SAG0354_RS113650 or SAG0354_RS113640.
- ATP [cytosol] + H2O [cytosol] + maltotriose [extracellular space] => ADP [cytosol] + H+ [cytosol] + maltotriose [cytosol] + phosphate [cytosol]. Maltotriose transport via ABC system (EC 3.6.3), encoded by SAG0354_RS113650 and SAG0354_RS113640 and SAG0354_RS113645 and unknown gene.
- ATP [cytosol] + H2O [cytosol] + Maltose [extracellular space] => ADP [cytosol] + H+ [cytosol] + Maltose [cytosol] + phosphate [cytosol]. maltose transport via ABC system (EC 3.6.3.19), encoded by SAG0354_RS118625 or (SAG0354_RS113645 and SAG0354_RS113650 and SAG0354_RS113640).
- Maltose [extracellular space] + Phosphoenolpyruvate [cytosol] => Maltose 6-phosphate [cytosol] + Pyruvate [cytosol]. maltose transport via PEP:Pyr PTS, encoded by unknown gene and SAG0354_RS112000 and SAG0354_RS118785 and SAG0354_RS118785.
- D-Mannose [extracellular space] + Phosphoenolpyruvate [cytosol] => D-Mannose 6-phosphate [cytosol] + Pyruvate [cytosol]. D-mannose transport via PEP:Pyr PTS, encoded by (SAG0354_RS118735 or SAG0354_RS116215) or (unknown gene and SAG0354_RS116205 and SAG0354_RS112000 and SAG0354_RS116205 and SAG0354_RS116210).
- H+ [extracellular space] + Midazolam-Glucuronide [extracellular space] => H+ [cytosol] + Midazolam-Glucuronide [cytosol]. Glucuronate transport in via proton symport Midazolam-glucuronide, no gene assigned.
- H+ [extracellular space] + Midazolam Glucuronide [extracellular space] => H+ [cytosol] + Midazolam Glucuronide [cytosol]. Glucuronate transport in via proton symport Midazolam Glucuronide, no gene assigned.
- Midazolam [cytosol] => Midazolam [extracellular space]. beta-glucuronidase reaction product export Midazolam, no gene assigned.
- ATP [cytosol] + H2O [cytosol] + L-methionyl-L-alanine [extracellular space] => ADP [cytosol] + H+ [cytosol] + L-methionyl-L-alanine [cytosol] + phosphate [cytosol]. L-methionyl-L-alanine transport via ABC system, encoded by SAG0354_RS114815 or (SAG0354_RS113965 or SAG0354_RS114805) or (SAG0354_RS113960 or SAG0354_RS114810) or (SAG0354_RS117150 or SAG0354_RS114795).
- ATP [cytosol] + H2O [cytosol] + D-Methionine [extracellular space] => ADP [cytosol] + H+ [cytosol] + D-Methionine [cytosol] + phosphate [cytosol]. D-methionine transport via ABC system, encoded by (SAG0354_RS117945 or SAG0354_RS112230) and (SAG0354_RS112225 or SAG0354_RS117930 or SAG0354_RS117185) and unknown gene.
- ATP [cytosol] + H2O [cytosol] + L-Methionine Sulfoxide [extracellular space] => ADP [cytosol] + H+ [cytosol] + L-Methionine Sulfoxide [cytosol] + phosphate [cytosol]. L-methionine S-oxide transport via ABC system, encoded by (SAG0354_RS117945 or SAG0354_RS112230) and (SAG0354_RS112225 or SAG0354_RS117185 or SAG0354_RS117930) and unknown gene.
- ATP [cytosol] + H2O [cytosol] + L-methionine-R-sulfoxide [extracellular space] => ADP [cytosol] + H+ [cytosol] + L-methionine-R-sulfoxide [cytosol] + phosphate [cytosol]. L-methionine R-oxide transport via ABC system, encoded by (SAG0354_RS117945 or SAG0354_RS112230) and (SAG0354_RS117930 or SAG0354_RS117185 or SAG0354_RS112225) and unknown gene.
- ATP [cytosol] + H2O [cytosol] + L-methionine [extracellular space] => ADP [cytosol] + H+ [cytosol] + L-methionine [cytosol] + phosphate [cytosol]. L-methionine transport via ABC system, encoded by 1154945.3.1275_23.peg or 1154945.3.227_23.peg or 1154945.3.291_23.peg or 1154945.3.824_28.peg or 1154945.3.826_26.peg.
- H+ [extracellular space] + Misonidazole Glucuronide [extracellular space] => H+ [cytosol] + Misonidazole Glucuronide [cytosol]. Glucuronate transport in via proton symport Misonidazole Glucuronide, no gene assigned.
- Misonidazole [cytosol] => Misonidazole [extracellular space]. beta-glucuronidase reaction product export Misonidazole, no gene assigned.
- Menaquinone 7 [extracellular space] => Menaquinone 7 [cytosol]. Menaquinone secretion (menaquinone 7), no gene assigned.
- D-Mannitol [extracellular space] + Phosphoenolpyruvate [cytosol] => D-Mannitol 1-phosphate [cytosol] + Pyruvate [cytosol]. mannitol transport via PEP:Pyr PTS, encoded by unknown gene and SAG0354_RS112000 and unknown genes.
- ATP [cytosol] + H2O [cytosol] + Mn2+ [extracellular space] => ADP [cytosol] + H+ [cytosol] + Mn2+ [cytosol] + phosphate [cytosol]. manganese transport via ABC system (EC 3.6.3.35), encoded by SAG0354_RS116475 and unknown gene and SAG0354_RS116470 and SAG0354_RS116480.
- H+ [extracellular space] + Mn2+ [extracellular space] => H+ [cytosol] + Mn2+ [cytosol]. manganese transport in via proton symport, encoded by SAG0354_RS121330 or SAG0354_RS112375.
- H+ [extracellular space] + Morphine 3-Glucuronide [extracellular space] => H+ [cytosol] + Morphine 3-Glucuronide [cytosol]. Glucuronate transport in via proton symport Morphine 3-Glucuronide, no gene assigned.
- H+ [extracellular space] + Morphine 6-Glucuronide [extracellular space] => H+ [cytosol] + Morphine 6-Glucuronide [cytosol]. Glucuronate transport in via proton symport Morphine 6-Glucuronide, no gene assigned.
- Morphine [cytosol] => Morphine [extracellular space]. beta-glucuronidase reaction product export Morphine, no gene assigned.
- H+ [extracellular space] + Metronidazole Beta-D-Glucuronide [extracellular space] => H+ [cytosol] + Metronidazole Beta-D-Glucuronide [cytosol]. Glucuronate transport in via proton symport Metronidazole Beta-D-Glucuronide, no gene assigned.
- Metronidazole [cytosol] => Metronidazole [extracellular space]. beta-glucuronidase reaction product export Metronidazole, no gene assigned.
- ATP [cytosol] + H2O [cytosol] + Nicotinate [extracellular space] => ADP [cytosol] + H+ [cytosol] + Nicotinate [cytosol] + phosphate [cytosol]. Nicotinic acid transport in via ABC transporter, encoded by 1154945.3.796.peg.
- H+ [extracellular space] + Sodium [cytosol] <=> H+ [cytosol] + Sodium [extracellular space]. Sodium Proton Antiporter (H:Na Is 1:1), encoded by (SAG0354_RS118445 or SAG0354_RS121910) or ((SAG0354_RS121910 or SAG0354_RS118445) and unknown gene).